KBase model GCF_000013085.1: Carotenoid biosynthesis
Organism: Rhodospirillum rubrum ATCC 11170
3 reactions and 4 genes.
The model file names no subsystems; reactions are grouped by the subsystem or pathway that their identifiers have in BiGG, VMH, KEGG or MetaCyc, so a group may be only a fragment of its pathway.

reaction | equation | compartment | EC | gene rule | PMID
Geranylgeranyl-diphosphate:geranylgeranyl-diphosphate geranylgeranyltransferase | 2 Geranylgeranyl diphosphate -> PPi + H+ + Prephytoene diphosphate | cytosol | 2.5.1.32, 2.5.1.99 | Rru_A1759 and Rru_A0494 and Rru_A0065 and Rru_A0064 | -
prephytoene diphosphate:geranylgeranyl-diphosphate geranylgeranyltransferase | Prephytoene diphosphate -> PPi + H+ + 15-cis-Phytoene | cytosol | 2.5.1.32 | Rru_A1759 and Rru_A0494 and Rru_A0065 and Rru_A0064 | -
prephytoene diphosphate:geranylgeranyl-diphosphate geranylgeranyltransferase | Prephytoene diphosphate -> PPi + H+ + Phytoene | cytosol | 2.5.1.32 | Rru_A1759 and Rru_A0494 and Rru_A0065 and Rru_A0064 | -

Genes: Rru_A1759, Rru_A0494, Rru_A0065, Rru_A0064